DNA replication - Bacillus subtilis XF-1
KEGG pathway bsx03030
Organism: Bacillus subtilis XF-1 (Prokaryotes > Bacteria > Bacilli > Bacillus)
The steps and any description are KEGG's general ones. This genome's genes are matched to them by orthology.
Class: Genetic Information Processing > Replication and repair

Genes
* dnaE (C663_2768): DNA polymerase III [K02337; EC 2.7.7.7]
* polC (C663_1704): DNA polymerase III [K03763; EC 2.7.7.7]
* dnaX (C663_0021): DNA polymerase III subunits gamma and tau [K02343; EC 2.7.7.7]
* holB (C663_0032): DNA polymerase III subunit delta' [K02341; EC 2.7.7.7]
* yqeN (C663_2438): DNA polymerase III subunit delta [K02340; EC 2.7.7.7]
* dnaN (C663_0003): DNA polymerase III subunit beta [K02338; EC 2.7.7.7]
* dnaC (C663_3963): replicative DNA helicase [K02314; EC 5.6.2.3]
* dnaG (C663_2403): DNA primase [K02316; EC 2.7.7.101]
* C663_3523: hypothetical protein [K03111]
* ypeP (C663_2069): putative ribonuclease [K03469; EC 3.1.26.4]
* C663_2071: hypothetical protein [K03469; EC 3.1.26.4]
* rnhB (C663_1650): ribonuclease HII [K03470; EC 3.1.26.4]
* rnhC (C663_2707): ribonuclease HIII [K03471; EC 3.1.26.4]
* polA (C663_2754): DNA polymerase I [K02335; EC 2.7.7.7]
* ligA (C663_0686): NAD-dependent DNA ligase [K01972; EC 6.5.1.2]
